Eicosanoid metabolism in Homo sapiens
Subsystem of reconC (resendislab/Modeling_Heterogeneity_Cancer_Metabolism_MICOM), a genome-scale metabolic model of Homo sapiens. It holds 12 reactions and 5 genes.

- glutathionate(1-) + 12-dehydro-leukotriene B4 ⇌ 12-oxo-c-LTB3 in the mitochondrion. RE1818 (EC 2.5.1.18), encoded by GSTK1 [HGNC:16906] or GSTZ1 [HGNC:4643] or MGST1 [HGNC:7061]. PMID 8244977.
- glutathionate(1-) + 12-dehydro-leukotriene B4 ⇌ 12-oxo-c-LTB3 in the endoplasmic reticulum. RE1818 (EC 2.5.1.18), encoded by MGST1 [HGNC:7061] or MGST2 [HGNC:7063] or MGST3 [HGNC:7064]. PMID 8244977.
- glutathionate(1-) + 9-deoxy-delta12-PGD2 ⇌ S-(9-deoxy-delta12-PGD2)-glutathione in the mitochondrion. RE3532 (EC 2.5.1.18), encoded by GSTK1 [HGNC:16906] or GSTZ1 [HGNC:4643] or MGST1 [HGNC:7061]. PMID 9755286.
- glutathionate(1-) + 9-deoxy-delta12-PGD2 ⇌ S-(9-deoxy-delta12-PGD2)-glutathione in the endoplasmic reticulum. RE3532 (EC 2.5.1.18), encoded by MGST1 [HGNC:7061] or MGST2 [HGNC:7063] or MGST3 [HGNC:7064]. PMID 9755286.
- glutathionate(1-) + prostaglandin J2 ⇌ S-(PGJ2)-glutathione in the mitochondrion. RE3533 (EC 2.5.1.18), encoded by GSTK1 [HGNC:16906] or GSTZ1 [HGNC:4643] or MGST1 [HGNC:7061]. PMID 9755286.
- glutathionate(1-) + prostaglandin J2 ⇌ S-(PGJ2)-glutathione in the endoplasmic reticulum. RE3533 (EC 2.5.1.18), encoded by MGST1 [HGNC:7061] or MGST2 [HGNC:7063] or MGST3 [HGNC:7064]. PMID 9755286.
- glutathionate(1-) + delta12-Prostaglandin J2 ⇌ S-(9-deoxy-delta9,12-PGD2)-glutathione in the mitochondrion. RE3534 (EC 2.5.1.18), encoded by GSTK1 [HGNC:16906] or GSTZ1 [HGNC:4643] or MGST1 [HGNC:7061]. PMID 9755286.
- glutathionate(1-) + delta12-Prostaglandin J2 ⇌ S-(9-deoxy-delta9,12-PGD2)-glutathione in the endoplasmic reticulum. RE3534 (EC 2.5.1.18), encoded by MGST1 [HGNC:7061] or MGST2 [HGNC:7063] or MGST3 [HGNC:7064]. PMID 9755286.
- glutathionate(1-) + prostaglandin A2 ⇌ S-(PGA2)-glutathione + H+ in the mitochondrion. RE3554 (EC 2.5.1.18), encoded by GSTK1 [HGNC:16906] or GSTZ1 [HGNC:4643] or MGST1 [HGNC:7061]. PMID 9755286.
- glutathionate(1-) + prostaglandin A2 ⇌ S-(PGA2)-glutathione + H+ in the endoplasmic reticulum. RE3554 (EC 2.5.1.18), encoded by MGST1 [HGNC:7061] or MGST2 [HGNC:7063] or MGST3 [HGNC:7064]. PMID 9755286.
- glutathionate(1-) + prostaglandin A1(1-) ⇌ S-(PGA1)-glutathione in the mitochondrion. RE3557 (EC 2.5.1.18), encoded by GSTK1 [HGNC:16906] or GSTZ1 [HGNC:4643] or MGST1 [HGNC:7061]. PMID 9755286.
- glutathionate(1-) + prostaglandin A1(1-) ⇌ S-(PGA1)-glutathione in the endoplasmic reticulum. RE3557 (EC 2.5.1.18), encoded by MGST1 [HGNC:7061] or MGST2 [HGNC:7063] or MGST3 [HGNC:7064]. PMID 9755286.